A KEGG organism pathway
Organism: Burkholderia mallei ATCC 23344 (Prokaryotes > Bacteria > Betaproteobacteria > Burkholderia)
Projected from a reference pathway through KEGG orthologs, so not all of it need apply to this organism.

## Reaction sequence 1
1) Sulfate => Adenylyl sulfate. ATP + Sulfate <=> Diphosphate + Adenylyl sulfate (R00529, EC 2.7.7.4). Catalysed by sulfate adenylyltransferase subunit 1: cysN (BMA0667); sulfate adenylyltransferase subunit 2: cysD-1 (BMA0666), cysD-2 (BMA1623).
2) Adenylyl sulfate => 3'-Phosphoadenylyl sulfate. ATP + Adenylyl sulfate <=> ADP + 3'-Phosphoadenylyl sulfate (R00509, EC 2.7.1.25). Catalysed by adenylylsulfate kinase: cysC-1 (BMA0637), BMA1639, cysC-2 (BMAA0153).
3) 3'-Phosphoadenylyl sulfate => Sulfite. Thioredoxin + 3'-Phosphoadenylyl sulfate <=> Thioredoxin disulfide + Sulfite + Adenosine 3',5'-bisphosphate (R02021, EC 1.8.4.8). Catalysed by phosphoadenosine phosphosulfate reductase: BMA0665.
4) Sulfite => Hydrogen sulfide. Hydrogen sulfide + 3 NADP+ + 3 H2O <=> Sulfite + 3 NADPH + 3 H+ (R00858, EC 1.8.1.2). Catalysed by sulfite reductase (NADPH) flavoprotein alpha-component: BMAA1084; sulfite reductase (NADPH) hemoprotein beta-component: cysI (BMA0663), BMA3052.

The pathway described above: Sulfur cycle - Burkholderia mallei ATCC 23344
KEGG pathway bma01320
Class: Pathway map

Sulfur is one of the six most common chemical elements CHNOPS that constitute living organisms. This map shows a biogeochemical cycle of sulfur compounds and how different microorganisms are responsible for chemical transformations under different environments including atmospheric, hydrospheric and lithospheric environments. Details of chemical reactions and responsible enzymes are shown in map00920 for Sulfur metabolism. Here chemical transformations are represented by KEGG modules, including sulfur reduction from elemental sulfur to hydrogen sulfide by sulfur-reducing bacteria and archaea, sulfide oxidation from hydrogen sulfide to elemental sulfur by sulfur-oxidizing phototrophs, sulfur oxidataion from thiosulfate to sulfate by sulfur-oxidizing chemotrophs, dissimilatory sulfate reduction by sulfate-reducing bacteria and archaea, and assimilatory sulfate reduction by both prokaryotes and eukaryotes excluding animals.

## Modules complete in this genome
- Assimilatory sulfate reduction, sulfate => H2S (M00176)
